Pyrimidine metabolism in Lactobacillus sp. HMSC068B07
Subsystem of Lactobacillus sp. HMSC068B07 (Tjmoutinho/Lactobacillus), a genome-scale metabolic model of Lactobacillus sp. HMSC068B07. It holds 45 reactions and 38 genes.
The model file names no subsystems; reactions are grouped by the subsystem or pathway that their identifiers have in BiGG, VMH, KEGG or MetaCyc, so a group may be only a fragment of its pathway.

reaction | equation | compartment | EC | gene rule | PMID
rxn00364_c: ATP:CMP phosphotransferase | ATP + CMP + H+ ⇌ ADP + CDP | cytosol | 2.7.4.14, 2.7.4.25 | 1715120_._3_._peg_._1315 | -
rxn06076_c: 2'-Deoxycytidine diphosphate:oxidized-thioredoxin 2'-oxidoreductase | CDP + trdrd → H2O + dCDP + trdox | cytosol | 1.17.4.1 | 1715120_._3_._peg_._2541 and 1715120_._3_._peg_._2542 and 1715120_._3_._peg_._2698 | -
rxn01673_c: ATP:dCDP phosphotransferase | ATP + dCDP ⇌ ADP + dCTP | cytosol | 2.7.4.6 | 1715120_._3_._peg_._2688 | -
rxn05059_c: dCTP aminohydrolase (dUMP-forming) | 2 H2O + dCTP ⇌ PPi + NH3 + H+ + dUMP | cytosol | 3.5.4.30 | 1715120_._3_._peg_._2494 | -
rxn01518_c: ATP:deoxyuridine 5'-phosphotransferase | ATP + Deoxyuridine ⇌ ADP + H+ + dUMP | cytosol | 2.7.1.21 | 1715120_._3_._peg_._1672 | -
rxn01517_c: ATP:dUMP phosphotransferase | ATP + H+ + dUMP ⇌ ADP + dUDP | cytosol | 2.7.4.4, 2.7.4.9 | 1715120_._3_._peg_._719 | -
rxn01678_c: ATP:dUDP phosphotransferase | ATP + dUDP ⇌ ADP + dUTP | cytosol | 2.7.4.6 | 1715120_._3_._peg_._2688 | -
rxn01519_c: dUTP nucleotidohydrolase | H2O + dUTP → PPi + 2 H+ + dUMP | cytosol | 3.6.1.19, 3.6.1.23 | 1715120_._3_._peg_._1170 or 1715120_._3_._peg_._2778 | -
rxn01520_c: 5,10-Methylenetetrahydrofolate:dUMP C-methyltransferase | 5-10-Methylenetetrahydrofolate + dUMP → dTMP + Dihydrofolate | cytosol | 2.1.1.45 | 1715120_._3_._peg_._1305 | -
rxn01143_c: ATP:thymidine 5'-phosphotransferase | ATP + Thymidine ⇌ ADP + H+ + dTMP | cytosol | 2.7.1.21 | 1715120_._3_._peg_._1672 | -
rxn01513_c: ATP:dTMP phosphotransferase | ATP + H+ + dTMP ⇌ ADP + dTDP | cytosol | 2.7.4.12, 2.7.4.13, 2.7.4.9 | 1715120_._3_._peg_._89 | -
rxn01512_c: ATP:dTDP phosphotransferase | ATP + dTDP ⇌ ADP + TTP | cytosol | 2.7.4.6 | 1715120_._3_._peg_._2688 | -
rxn01219_c: ATP:dCMP phosphotransferase | ATP + H+ + dCMP ⇌ ADP + dCDP | cytosol | 2.7.4.14, 2.7.4.25 | 1715120_._3_._peg_._1315 | -
rxn05289_c: NADPH:oxidized-thioredoxin oxidoreductase | NADPH + H+ + trdox ⇌ NADP + trdrd | cytosol | 1.6.4.5, 1.8.1.9 | 1715120_._3_._peg_._10 or 1715120_._3_._peg_._2825 | -
rxn05235_c: 2'-Deoxyuridine 5'-triphosphate:oxydized-thioredoxin 2'-oxidoreductase | CTP + trdrd → H2O + dCTP + trdox | cytosol | 1.17.4.2 | 1715120_._3_._peg_._2294 | -
rxn05236_c: 2'-Deoxyuridine 5'-triphosphate:oxydized-thioredoxin 2'-oxidoreductase | UTP + trdrd → H2O + dUTP + trdox | cytosol | 1.17.4.2 | 1715120_._3_._peg_._2294 | -
rxn06075_c: 2'-Deoxyuridine 5'-diphosphate:oxidized-thioredoxin 2'-oxidoreductase | UDP + trdrd → H2O + dUDP + trdox | cytosol | 1.17.4.1 | 1715120_._3_._peg_._2541 and 1715120_._3_._peg_._2542 and 1715120_._3_._peg_._2698 | -
rxn00409_c: ATP:CDP phosphotransferase | ATP + CDP ⇌ ADP + CTP | cytosol | 2.7.4.6 | 1715120_._3_._peg_._2688 | -
rxn00410_c: UTP:ammonia ligase(ADP-forming) | ATP + NH3 + UTP ⇌ ADP + Phosphate + CTP + 2 H+ | cytosol | 6.3.4.2 | 1715120_._3_._peg_._2222 or 1715120_._3_._peg_._986 | -
rxn01217_c: dCMP aminohydrolase | H2O + H+ + dCMP → NH3 + dUMP | cytosol | 3.5.4.12 | 1715120_._3_._peg_._2529 | -
rxn01465_c: (S)-Dihydroorotate amidohydrolase | H2O + S-Dihydroorotate ⇌ H+ + N-Carbamoyl-L-aspartate | cytosol | 3.5.2.3 | 1715120_._3_._peg_._2557 | -
rxn00707_c: ITP:cytidine 5'-phosphotransferase | ITP + Cytidine ⇌ CMP + H+ + IDP | cytosol | 2.7.1.48 | 1715120_._3_._peg_._1315 | -
rxn00715_c: ITP:uridine 5'-phosphotransferase | ITP + Uridine ⇌ H+ + IDP + UMP | cytosol | 2.7.1.48 | 1715120_._3_._peg_._680 | -
rxn00713_c: GTP:uridine 5'-phosphotransferase | GTP + Uridine ⇌ GDP + H+ + UMP | cytosol | 2.7.1.48 | 1715120_._3_._peg_._680 | -
rxn00119_c: ATP:UMP phosphotransferase | ATP + H+ + UMP ⇌ ADP + UDP | cytosol | 2.7.4.14, 2.7.4.22, 2.7.4.4 | 1715120_._3_._peg_._1742 or 1715120_._3_._peg_._719 | -
rxn00709_c: ATP:uridine 5'-phosphotransferase | ATP + Uridine ⇌ ADP + H+ + UMP | cytosol | 2.7.1.48 | 1715120_._3_._peg_._680 | -
rxn00369_c: GTP:cytidine 5'-phosphotransferase | GTP + Cytidine ⇌ GDP + CMP + H+ | cytosol | 2.7.1.-, 2.7.1.48 | 1715120_._3_._peg_._680 | -
rxn02762_c: 2',3'-Cyclic CMP 3'-nucleotidohydrolase | H2O + 2',3'-Cyclic CMP → H+ + 3'-CMP | cytosol | 3.1.4.16 | 1715120_._3_._peg_._1333 | -
rxn02522_c: 2',3'-Cyclic UMP 3'-nucleotidohydrolase | H2O + 2',3'-Cyclic UMP → H+ + 3'-UMP | cytosol | 3.1.4.16 | 1715120_._3_._peg_._1333 | -
rxn00414_c: hydrogen-carbonate:L-glutamine amido-ligase (ADP-forming, carbamate-phosphorylating) | H2O + 2 ATP + L-Glutamine + H2CO3 → 2 ADP + Phosphate + L-Glutamate + 2 H+ + Carbamoylphosphate | cytosol | 6.3.5.5 | 1715120_._3_._peg_._2558 and 1715120_._3_._peg_._2559 | -
rxn01018_c: Carbamoyl-phosphate:L-aspartate carbamoyltransferase | L-Aspartate + Carbamoylphosphate → Phosphate + H+ + N-Carbamoyl-L-aspartate | cytosol | 2.1.3.2 | 1715120_._3_._peg_._2556 | -
rxn00365_c: ATP:cytidine 5'-phosphotransferase | ATP + Cytidine ⇌ ADP + CMP + H+ | cytosol | 2.7.1.-, 2.7.1.213, 2.7.1.48 | 1715120_._3_._peg_._680 | -
rxn01800_c: Deoxycytidine aminohydrolase | H2O + H+ + Deoxycytidine → NH3 + Deoxyuridine | cytosol | 3.5.4.14, 3.5.4.5 | 1715120_._3_._peg_._2494 or 1715120_._3_._peg_._710 | -
rxn01799_c: deoxyuridine:orthophosphate 2-deoxy-D-ribosyltransferase | Phosphate + Deoxyuridine ⇌ Uracil + deoxyribose-1-phosphate | cytosol | 2.4.2.1, 2.4.2.23, 2.4.2.3 | 1715120_._3_._peg_._170 or 1715120_._3_._peg_._1396 | -
rxn00776_c: uracil hydro-lyase (adding D-ribose 5-phosphate;pseudouridine-5'-phosphate-forming) | Uracil + ribose-5-phosphate → H2O + Pseudouridine 5'-phosphate | cytosol | 3.2.-.-, 4.2.1.70 | 1715120_._3_._peg_._1321 and 1715120_._3_._peg_._2552 and 1715120_._3_._peg_._2761 | -
rxn00711_c: UMP:diphosphate phospho-alpha-D-ribosyltransferase | Uracil + PRPP → PPi + H+ + UMP | cytosol | 2.4.2.9 | 1715120_._3_._peg_._1678 and 1715120_._3_._peg_._2554 | -
rxn01366_c: Uridine:phosphate alpha-D-ribosyltransferase | Phosphate + Uridine ⇌ Uracil + Ribose 1-phosphate | cytosol | 2.4.2.2, 2.4.2.3 | 1715120_._3_._peg_._1396 or 1715120_._3_._peg_._1152 | -
rxn01648_c: Cytidine:orthophosphate alpha-D-ribosyltransferase | Phosphate + Cytidine ⇌ Cytosine + Ribose 1-phosphate | cytosol | 2.4.2.2 | 1715120_._3_._peg_._1396 | -
rxn01360_c: (S)-dihydroorotate:fumarate oxidoreductase | O2 + S-Dihydroorotate → H2O2 + Orotate | cytosol | 1.3.3.1, 1.3.98.1 | 1715120_._3_._peg_._2028 | -
rxn01362_c: Orotidine-5'-phosphate:diphosphate phospho-alpha-D-ribosyl-transferase | PRPP + Orotate → PPi + H+ + Orotidylic acid | cytosol | 2.4.2.10 | 1715120_._3_._peg_._2562 or 1715120_._3_._peg_._2008 | -
rxn00710_c: orotidine-5'-phosphate carboxy-lyase (UMP-forming) | H+ + Orotidylic acid → CO2 + UMP | cytosol | 4.1.1.23 | 1715120_._3_._peg_._2561 | -
rxn01368_c: Cytidine aminohydrolase | H2O + H+ + Cytidine → NH3 + Uridine | cytosol | 3.5.4.5 | 1715120_._3_._peg_._2494 or 1715120_._3_._peg_._710 | -
rxn00117_c: ATP:UDP phosphotransferase | ATP + UDP ⇌ ADP + UTP | cytosol | 2.7.4.6 | 1715120_._3_._peg_._2688 | -
rxn00412_c: UTP:L-glutamine amido-ligase (ADP-forming) | H2O + ATP + L-Glutamine + UTP → ADP + Phosphate + L-Glutamate + CTP + 2 H+ | cytosol | 6.3.4.2 | 1715120_._3_._peg_._2222 or 1715120_._3_._peg_._986 | -
rxn00368_c: UTP:cytidine 5'-phosphotransferase | UTP + Cytidine ⇌ UDP + CMP + H+ | cytosol | 2.7.1.48 | 1715120_._3_._peg_._680 | -

Genes: 1715120_._3_._peg_._1315, 1715120_._3_._peg_._2688, 1715120_._3_._peg_._2294, 1715120_._3_._peg_._2561, 1715120_._3_._peg_._2529, 1715120_._3_._peg_._2562, 1715120_._3_._peg_._2008, 1715120_._3_._peg_._2557, 1715120_._3_._peg_._680, 1715120_._3_._peg_._1333, 1715120_._3_._peg_._1672, 1715120_._3_._peg_._1321, 1715120_._3_._peg_._2552, 1715120_._3_._peg_._2761, 1715120_._3_._peg_._1678, 1715120_._3_._peg_._2554, 1715120_._3_._peg_._2222, 1715120_._3_._peg_._986, 1715120_._3_._peg_._2556, 1715120_._3_._peg_._2558, 1715120_._3_._peg_._2559, 1715120_._3_._peg_._2494, 1715120_._3_._peg_._1396, 1715120_._3_._peg_._1152, 1715120_._3_._peg_._719, 1715120_._3_._peg_._710, 1715120_._3_._peg_._2028, 1715120_._3_._peg_._2541, 1715120_._3_._peg_._2542, 1715120_._3_._peg_._2698, 1715120_._3_._peg_._1742, 1715120_._3_._peg_._170, 1715120_._3_._peg_._1170, 1715120_._3_._peg_._2778, 1715120_._3_._peg_._89, 1715120_._3_._peg_._10, 1715120_._3_._peg_._2825, 1715120_._3_._peg_._1305